One subsystem of 1584.0 (lanl/friendlyNets), a genome-scale metabolic model of Lactobacillus delbrueckii: 3 reactions and 1 gene.
The model file names no subsystems; reactions are grouped by the subsystem or pathway that their identifiers have in BiGG, VMH, KEGG or MetaCyc, so a group may be only a fragment of its pathway.

reaction | equation | compartment | EC | gene rule | PMID
GTP 7,8-8,9-dihydrolase | H2O + GTP => Formate + H+ + 7,8-Dihydroneopterin 3'-triphosphate | cytosol | 3.5.4.16 | UNL39383.1 | -
1,4-dihydroxy-2-naphthoate octaprenyltransferase | 1-4-Dihydroxy-2-naphthoate + Farnesylfarnesylgeraniol => CO2 + PPi + 2-Demethylmenaquinol 8 | cytosol | 2.5.1.74 | - | -
5-demethylubiquinone-8 methyltransferase | S-Adenosyl-L-methionine + 2-Octaprenyl-3-methyl-5-hydroxy-6-methoxy-1,4-benzoquinone => S-Adenosyl-homocysteine + H+ + Ubiquinol-8 | cytosol | 2.1.1.64 | - | -

Subsystem: superpathway of chorismate metabolism